One subsystem of 1613.511 (emmamglass/ProbioticsAndWomensHealth), a genome-scale metabolic model of Limosilactobacillus fermentum: 21 reactions and 29 genes.
The model file names no subsystems; reactions are grouped by the subsystem or pathway that their identifiers have in BiGG, VMH, KEGG or MetaCyc, so a group may be only a fragment of its pathway.
Gene identifiers with a prefix, such as lfe:LAF_0341, appear to be sequence matches in KEGG and can belong to other species.

reaction | equation | compartment | EC | gene rule | PMID
2-Oxoglutaramate amidohydrolase | 2-Oxoglutaramate + H2O <=> NH3 + 2-Oxoglutarate | cytosol | 3.5.1.-, 3.5.1.111, 3.5.1.3 | lfe:LAF_0341 | -
GOGAT | NADP + 2 L-Glutamate <=> 2-Oxoglutarate + NADPH + L-Glutamine + H+ | cytosol | 1.4.1.13 | lrm:LRC_04200 or lfr:LC40_0528 | -
Glutamate Dehydrogenase 2 | H2O + NADP + L-Glutamate <=> NADPH + NH3 + 2-Oxoglutarate + H+ | cytosol | 1.4.1.3, 1.4.1.4 | lrm:LRC_04200 or lfr:LC40_0528 | -
2-oxoglutarate-glutamate aminotransferase | 2-Oxoglutarate + L-Aspartate <=> L-Glutamate + Oxaloacetate | cytosol | 2.6.1.1 | tna:CTN_1319 or ana:alr4853 | -
GLUDC | L-Glutamate + H+ => GABA + CO2 | cytosol | 4.1.1.15 | lor:AYI71_13875 | -
Gaba Transaminase | 2-Oxoglutarate + GABA <=> L-Glutamate + 4-Oxobutanoate | cytosol | 2.6.1.19 | lfe:LAF_1619 | -
Glutamate-Ammonia Ligase | ATP + NH3 + L-Glutamate => ADP + Phosphate + L-Glutamine + H+ | cytosol | 6.3.1.2 | lfe:LAF_1275 | -
GLUN | H2O + L-Glutamine => NH3 + L-Glutamate | cytosol | 3.5.1.2, 3.5.1.38, 6.3.5.4 | lfr:LC40_0491 or pmx:PERMA_0858 or haxi:HAALTHF_04080n or lff:LBFF_1278 or lff:LBFF_0737 or lff:LBFF_1279 or lfe:LAF_1202 or lfe:LAF_1203 | -
Glucosamine--Fructose-6-Phosphate Aminotransferase (Isomerizing) | L-Glutamine + D-fructose-6-phosphate <=> L-Glutamate + D-Glucosamine phosphate | cytosol | 2.6.1.16 | lfr:LC40_0268 | -
AS | H2O + ATP + L-Aspartate + L-Glutamine => L-Asparagine + PPi + AMP + L-Glutamate + 2 H+ | cytosol | 6.3.5.4 | lff:LBFF_0672 or lff:LBFF_2028 | -
ASNN | H2O + L-Asparagine => NH3 + L-Aspartate | cytosol | 3.5.1.1, 3.5.1.38 | lec:LGMK_02530 | -
ARGSS | ATP + L-Aspartate + Citrulline => L-Argininosuccinate + PPi + AMP + 2 H+ | cytosol | 6.3.4.5 | lff:LBFF_1797 | -
2-(Nomega-L-arginino)succinate arginine-lyase (fumarate-forming) | L-Argininosuccinate <=> L-Arginine + Fumarate | cytosol | 4.3.2.1 | lfe:LAF_1624 | -
Aspartate Racemase | L-Aspartate <=> D-Aspartate | cytosol | 5.1.1.13 | lfe:LAF_0241 | -
L-Aspartate:ammonia ligase (AMP-forming) | ATP + NH3 + L-Aspartate => PPi + AMP + 2 H+ + L-Asparagine | cytosol | 6.3.1.1, 6.3.5.4 | lfr:LC40_1015 | -
L-Asparagine:2-oxo-acid aminotransferase | 2-Oxo acid + L-Asparagine <=> 2-Oxosuccinamate + L-Amino acid | cytosol | 2.6.1.14 | lmal:LM596_05070 | -
2-Oxosuccinamate amidohydrolase | 2-Oxosuccinamate + H2O <=> NH3 + Oxaloacetate | cytosol | 3.5.1.-, 3.5.1.3 | lfe:LAF_0341 | -
Succinate-Semialdehyde Dehydrogenase (Nad(P)+) | NADP + 4-Oxobutanoate + H2O <=> NADPH + Succinate + 2 H+ | cytosol | 1.2.1.16, 1.2.1.79 | lff:LBFF_0046 | -
Succinate-semialdehyde dehydrogenase | H2O + NAD + 4-Oxobutanoate <=> NADH + Succinate + 2 H+ | cytosol | 1.2.1.16, 1.2.1.24 | lff:LBFF_0046 | -
L-Alanine:NAD+ oxidoreductase (deaminating) | H2O + NAD + L-Alanine <=> NADH + NH3 + Pyruvate + H+ | cytosol | 1.4.1.1 | lfe:LAF_0928 | -
Alanine--Glyoxylate Aminotransferase | L-Alanine + Glyoxalate <=> Pyruvate + Glycine | cytosol | 2.6.1.44 | gim:F1728_20835 or haq:DU484_08960 | -

Genes: lfr:LC40_0491, pmx:PERMA_0858, haxi:HAALTHF_04080n, lff:LBFF_1278, lff:LBFF_0737, lff:LBFF_1279, lfe:LAF_1202, lfe:LAF_1203, lff:LBFF_0046, lrm:LRC_04200, lfr:LC40_0528, lor:AYI71_13875, lff:LBFF_1797, lfe:LAF_1275, lfe:LAF_0341, lff:LBFF_0672, lff:LBFF_2028, lfe:LAF_0928, tna:CTN_1319, ana:alr4853, lfe:LAF_1624, lfr:LC40_0268, lfe:LAF_1619, lec:LGMK_02530, gim:F1728_20835, haq:DU484_08960, lfe:LAF_0241, lmal:LM596_05070, lfr:LC40_1015

Subsystem: Alanine, aspartate and glutamate metabolism